Path2Models BMID000000141087: Terpenoid backbone biosynthesis
Organism: Streptococcus salivarius (strain CCHSS3)
12 reactions and 15 genes.
The model assigns no subsystems; reactions are grouped by the KEGG pathway of their KEGG reaction, so a group may be only a fragment of its pathway. Arrows are two-way because the pipeline did not curate directions.

1. acetyl-CoA:acetoacetyl-CoA C-acetyltransferase (thioester-hydrolysing, carboxymethyl-forming), EC 2.3.3.10, 4.1.3.5
   H(+) + CoA + (3S)-3-hydroxy-3-methylglutaryl-CoA(5-) ⇌ acetoacetyl-CoA(4-) + H2O + acetyl-CoA(4-)  (intracellular)
   Genes: SALIVB_1510

2. (R)-Mevalonate:NAD+ oxidoreductase (CoA-acetylating), EC 1.1.1.88
   2 H(+) + 2 NADH(2-) + (3S)-3-hydroxy-3-methylglutaryl-CoA(5-) ⇌ CoA + (R)-mevalonate + 2 NAD(+)  (intracellular)
   Genes: SALIVB_1511 or MetaCyc_GI6B_1489_MONOMER

3. ATP:(R)-mevalonate 5-phosphotransferase, EC 2.7.1.36
   H(+) + (R)-5-phosphonatomevalonate(3-) + ADP ⇌ ATP + (R)-mevalonate  (intracellular)
   Genes: SALIVB_1533 or MetaCyc_GI6B_1510_MONOMER

4. (R)-Mevalonate:NADP+ oxidoreductase (CoA acylating), EC 1.1.1.34
   2 H(+) + (3S)-3-hydroxy-3-methylglutaryl-CoA(5-) + 2 NADPH ⇌ CoA + (R)-mevalonate + 2 NADP(+)  (intracellular)
   Genes: SALIVB_1511 or MetaCyc_GI6B_1489_MONOMER

5. Isopentenyl-diphosphate delta3-delta2-isomerase, EC 5.3.3.2
   Dimethylallyl diphosphate ⇌ Isopentenyl diphosphate  (intracellular)
   Genes: SALIVB_1530 or MetaCyc_GI6B_1507_MONOMER

6. ATP:(R)-5-diphosphomevalonate carboxy-lyase (adding ATP; isopentenyl-diphosphate-forming), EC 4.1.1.33
   H(+) + CO(2) + ADP + Isopentenyl diphosphate + phosphate ⇌ ATP + (R)-Mevalonate-5-diphosphate  (intracellular)
   Genes: SALIVB_1532 or MetaCyc_GI6B_1509_MONOMER

7. ATP:(R)-5-phosphomevalonate phosphotransferase, EC 2.7.4.2
   (R)-Mevalonate-5-diphosphate + ADP ⇌ H(+) + ATP + (R)-5-phosphonatomevalonate(3-)  (intracellular)
   Genes: SALIVB_1531 or MetaCyc_GI6B_1508_MONOMER

8. GPPSYN-RXN, EC 2.5.1.1, 2.5.1.10, 2.5.1.29
   Dimethylallyl diphosphate + Isopentenyl diphosphate ⇌ Geranyl diphosphate + diphosphate(3-)  (intracellular)
   Genes: SALIVB_1209 or MetaCyc_GI6B_1195_MONOMER

9. Geranyl-diphosphate:isopentenyl-diphosphate geranyltrans-transferase, EC 2.5.1.1, 2.5.1.10, 2.5.1.29
   Geranyl diphosphate + Isopentenyl diphosphate ⇌ diphosphate(3-) + Farnesyl diphosphate  (intracellular)
   Genes: SALIVB_1209 or MetaCyc_GI6B_1195_MONOMER

10. (2E,6E)-farnesyl-diphosphate:isopentenyl-diphosphate cistransferase (adding 8 isopentenyl units), EC 2.5.1.31
   Farnesyl diphosphate + 8 Isopentenyl diphosphate ⇌ 8 diphosphate(3-) + Undecaprenyl diphosphate  (intracellular)
   Genes: SALIVB_0215 or MetaCyc_GI6B_223_MONOMER

11. trans,trans-Farnesyl-diphosphate:isopentenyl-diphosphate farnesyltranstransferase, EC 2.5.1.29
   Farnesyl diphosphate + Isopentenyl diphosphate ⇌ diphosphate(3-) + Geranylgeranyl diphosphate  (intracellular)
   Genes: SALIVB_1209

12. 1-Deoxy-D-xylulose-5-phosphate pyruvate-lyase (carboxylating), EC 2.2.1.7
   H(+) + pyruvate + D-glyceraldehyde 3-phosphate ⇌ CO(2) + 1-deoxy-D-xylulose 5-phosphate(2-)  (intracellular)